Generated by homology with MetaCyc database (JunGeng/Microbiota-D3): purine ribonucleosides degradation
Organism: [Ruminococcus] lactaris ATCC 29176
3 reactions and 1 gene.

- inosine + phosphate <-> hypoxanthine + alpha-D-ribose-1-phosphate in the system. inosine phosphorylase (EC 2.4.2.1), encoded by NQ541_RS07040 [WP_044940872.1]. PMID 11337031.
- guanosine + phosphate <-> guanine + alpha-D-ribose-1-phosphate in the system. guanosine phosphorylase (EC 2.4.2.15, 2.4.2.1), encoded by NQ541_RS07040 [WP_044940872.1].
- phosphate + xanthosine -> alpha-D-ribose-1-phosphate + xanthine in the system. xanthosine phosphorylase;purine nucleoside phosphorylase (EC 2.4.2.1), encoded by NQ541_RS07040 [WP_044940872.1]. PMID 11337031, 12180982.